Lysine biosynthesis in Streptococcus mutans
Subsystem of 1309.331 (emmamglass/PATHGENN), a genome-scale metabolic model of Streptococcus mutans. It holds 11 reactions and 18 genes.
The model file names no subsystems; reactions are grouped by the subsystem or pathway that their identifiers have in BiGG, VMH, KEGG or MetaCyc, so a group may be only a fragment of its pathway.
Identifiers like psor:RSJ16_02955 are KEGG genes, often of other species, which seem to stand in for this genome's matching genes.

- 2-Oxoglutarate + L-2-Aminoadipate <=> L-Glutamate + 2-Oxoadipate in the cytosol. 2-Aminoadipic Aminotransferase (EC 2.6.1.39), encoded by psor:RSJ16_02955 or cad:Curi_c14420 or dfg:B0537_08985 or gar:AOZ07_14605.
- N-Succinyl-L-2,6-diaminopimelate + 2-Oxoglutarate <=> L-Glutamate + N-Succinyl-L-2-amino-6-oxopimelate in the cytosol. N-Succinyl-L-2,6-Diaminoheptanedioate:2-Oxoglutarate Amino-Transferase (EC 2.6.1.17), encoded by smut:SMUGS5_02935.
- 2-Oxoglutarate + N-acetyl-LL-2,6-diaminopimelate <=> L-2-Acetamido-6-oxopimelate + L-Glutamate in the cytosol. Acetyl-L,L-diaminopimelate aminotransferase (EC 2.6.1.-), encoded by smc:SmuNN2025_0020.
- Succinyl-CoA + tetrahydrodipicolinate + H2O <=> N-Succinyl-L-2-amino-6-oxopimelate + CoA in the cytosol. Succinyl-Coa:2,3,4,5-Tetrahydropyridine-2,6-Dicarboxylate N-Succinyltransferase (EC 2.3.1.117), encoded by smu:SMU_317.
- meso-2,6-Diaminopimelate + H+ => L-Lysine + CO2 in the cytosol. DAP-decarboxylase (EC 4.1.1.20), encoded by caer:CSV91_01285 or smu:SMU_1721c or odi:ODI_R2449.
- N-Succinyl-L-2,6-diaminopimelate + H2O <=> LL-2,6-Diaminopimelate + Succinate in the cytosol. N-Succinyl-LL-2,6-diaminoheptanedioate amidohydrolase (EC 3.5.1.18), encoded by lacy:A4V08_35160 or stc:str1127 or smu:SMU_1940c.
- N-acetyl-LL-2,6-diaminopimelate + H2O <=> LL-2,6-Diaminopimelate + Acetate in the cytosol. N6-Acetyl-LL-2,6-diaminoheptanedioate amidohydrolase (EC 3.5.1.47), encoded by smj:SMULJ23_1652.
- ATP + meso-2,6-Diaminopimelate + UDP-N-acetylmuramoyl-L-alanyl-D-glutamate => UDP-N-acetylmuramoyl-L-alanyl-D-gamma-glutamyl-meso-2-6-diaminopimelate + ADP + Phosphate + H+ in the cytosol. Udp-N-Acetylmuramoyl-L-Alanyl-D-Glutamate:(L)-Meso-2,6-Diaminoheptanedioate Gamma-Ligase (Adp-Forming) (EC 6.3.2.13), encoded by smur:BWP33_05770.
- ATP + Ala-Ala + UDP-N-acetylmuramoyl-L-alanyl-D-gamma-glutamyl-meso-2-6-diaminopimelate <=> ADP + Phosphate + H+ + UDP-N-acetylmuramoyl-L-alanyl-D-glutamyl-6-carboxy-L-lysyl-D-alanyl- D-alanine in the cytosol. UDP-N-acetylmuramoyl-L-alanyl-D-glutamyl-meso-2,6-diaminopimeloyl-D-alanyl-D-alanine synthetase (EC 6.3.2.10, 6.3.2.15), encoded by smut:SMUGS5_02650 or slac:SKTS_14590.
- NAD + tetrahydrodipicolinate <=> Dihydrodipicolinate + NADH + H+ in the cytosol. (S)-2,3,4,5-tetrahydropyridine-2,6-dicarboxylate:NAD(P)+ oxidoreductase (EC 1.3.1.26), encoded by smu:SMU_900.
- NADP + tetrahydrodipicolinate <=> NADPH + H+ + Dihydrodipicolinate in the cytosol. (S)-2,3,4,5-tetrahydropyridine-2,6-dicarboxylate:NAD(P)+ oxidoreductase (EC 1.3.1.26), encoded by smu:SMU_900.

Genes: psor:RSJ16_02955, cad:Curi_c14420, dfg:B0537_08985, gar:AOZ07_14605, caer:CSV91_01285, smu:SMU_1721c, odi:ODI_R2449, smu:SMU_317, smut:SMUGS5_02935, lacy:A4V08_35160, stc:str1127, smu:SMU_1940c, smur:BWP33_05770, smut:SMUGS5_02650, slac:SKTS_14590, smj:SMULJ23_1652, smc:SmuNN2025_0020, smu:SMU_900